SRR9275469.asm1 (Gibbons-Lab/2021_microbiome_course_data): Polyprenyl Metabolism
Organism: an organism or community that the file does not name
8 reactions and 4 genes.
The model file names no subsystems; reactions are grouped by the subsystem or pathway that their identifiers have in BiGG, VMH, KEGG or MetaCyc, so a group may be only a fragment of its pathway.

- 2-C-methyl-D-erythritol 2,4-cyclodiphosphate + 2 Reduced ferredoxin => 2 Oxidized ferredoxin + H2O + Hmbpp c in the cytosol. HMEDS, encoded by k141_99_18.
- 2 H+ + Hmbpp c + Nicotinamide adenine dinucleotide - reduced => H2O + Isopentenyl diphosphate + Nicotinamide adenine dinucleotide in the cytosol. HMEDR, encoded by k141_143_155.
- Farnesyl diphosphate + 7 Isopentenyl diphosphate => (E,E,E,E,E,E,E,Z,Z) Decaprenyl diphosphate + 7 Diphosphate in the cytosol. DCPDPS, no gene assigned. MetaNetX MNXR97190.
- (E,E,E,E,E,E,E,Z,Z) Decaprenyl diphosphate + Isopentenyl diphosphate + H+ => Diphosphate + Undecaprenyl diphosphate in the cytosol. UDPDPS2, encoded by k141_76_19. MetaNetX MNXR105053.
- Farnesyl diphosphate + 7 Isopentenyl diphosphate => All trans Decaprenyl diphosphate + 7 Diphosphate in the cytosol. Decaprenyl synthase (EC 2.5.1.91), encoded by k141_58_50 or k141_76_19. Rhea 27802, 27803; KEGG R09249; MetaNetX MNXR97778.
- All trans Decaprenyl diphosphate + Isopentenyl diphosphate + H+ => Diphosphate + Undecaprenyl diphosphate in the cytosol. Undecaprenyl-diphosphate synthase, encoded by k141_76_19. MetaNetX MNXR105052.
- Geranylgeranyl diphosphate + 7 Isopentenyl diphosphate + H+ => 7 Diphosphate + Undecaprenyl diphosphate in the cytosol. IPDPUDCT, encoded by k141_76_19.
- 2-C-methyl-D-erythritol 2,4-cyclodiphosphate + H+ => 1-hydroxy-2-methyl-2-(E)-butenyl 4-diphosphate + H2O in the cytosol. 2C-methyl-D-erythritol 2,4 cyclodiphosphate dehydratase, encoded by k141_99_18. MetaNetX MNXR101447.

Genes: k141_58_50, k141_76_19, k141_143_155, k141_99_18